Glycolysis and Gluconeogenesis in Shewanella sediminis
Subsystem of Shewanella_sediminis_HAW-EB3_SEED_model (yw595/SEED), a genome-scale metabolic model of Shewanella sediminis. It holds 6 reactions and 8 genes.

reaction | equation | compartment | EC | gene rule | PMID
2-Phospho-D-glycerate hydro-lyase | 2-Phospho-D-glycerate <=> H2O + Phosphoenolpyruvate | cytosol | 4.2.1.11 | peg.1360 | -
D-Fructose-1,6-bisphosphate 1-phosphohydrolase | H2O + D-fructose-1,6-bisphosphate => Phosphate + H+ + D-fructose-6-phosphate | cytosol | 3.1.3.11 | peg.855 | -
2-Phospho-D-glycerate 2,3-phosphomutase | 2-Phospho-D-glycerate <=> 3-Phosphoglycerate | cytosol | 5.4.2.4 | (peg.2246) or (peg.4755) | -
ATP:3-phospho-D-glycerate 1-phosphotransferase | ATP + H+ + 3-Phosphoglycerate <=> ADP + 1,3-Bisphospho-D-glycerate | cytosol | 2.7.2.3 | peg.921 | -
D-Glyceraldehyde-3-phosphate:NAD+ oxidoreductase(phosphorylating) | NADH + 1,3-Bisphospho-D-glycerate => NAD + Phosphate + Glyceraldehyde3-phosphate | cytosol | 1.2.1.13 | (peg.2389) or (peg.604) | -
D-Glyceraldehyde-3-phosphate:NADP+ oxidoreductase(phosphorylating) | NADPH + 1,3-Bisphospho-D-glycerate => NADP + Phosphate + Glyceraldehyde3-phosphate | cytosol | 1.2.1.12 | peg.2386 | -

Genes: peg.2389, peg.604, peg.1360, peg.855, peg.2246, peg.4755, peg.2386, peg.921